# Biosynthesis of cofactors - Stenotrophomonas sp. MYb57 (part 1 of 2)
KEGG pathway stem01240
Organism: Stenotrophomonas sp. MYb57 (Prokaryotes > Bacteria > other Gammaproteobacteria > Stenotrophomonas)
Genes are placed on KEGG's reference pathway by orthology. The organism may not use every step.
Class: Pathway map

## Heme biosynthesis, plants and bacteria, glutamate => heme (module M00121, complete in this genome)
1) L-Glutamate => L-Glutamyl-tRNA(Glu). tRNA(Glu) + L-Glutamate + ATP <=> L-Glutamyl-tRNA(Glu) + Diphosphate + AMP (R05578, EC 6.1.1.17). Catalysed by glutamyl-tRNA synthetase: CLM74_06945.
2) L-Glutamyl-tRNA(Glu) => (S)-4-Amino-5-oxopentanoate. L-Glutamyl-tRNA(Glu) + NADPH + H+ <=> (S)-4-Amino-5-oxopentanoate + tRNA(Glu) + NADP+ (R04109, EC 1.2.1.70). Catalysed by glutamyl-tRNA reductase: CLM74_03885.
3) (S)-4-Amino-5-oxopentanoate => 5-Aminolevulinate. 5-Aminolevulinate <=> (S)-4-Amino-5-oxopentanoate (R02272, EC 5.4.3.8). Catalysed by glutamate-1-semialdehyde 2,1-aminomutase: hemL (CLM74_17335).
4) 5-Aminolevulinate => Porphobilinogen. 2 5-Aminolevulinate <=> Porphobilinogen + 2 H2O (R00036, EC 4.2.1.24). Catalysed by porphobilinogen synthase: CLM74_20325.
5) Porphobilinogen => Hydroxymethylbilane. 4 Porphobilinogen + H2O <=> Hydroxymethylbilane + 4 Ammonia (R00084, EC 2.5.1.61). Catalysed by hydroxymethylbilane synthase: CLM74_18535.
6) Hydroxymethylbilane => Uroporphyrinogen III. Hydroxymethylbilane <=> Uroporphyrinogen III + H2O (R03165, EC 4.2.1.75). Catalysed by uroporphyrinogen-III synthase: CLM74_00695.
7) Uroporphyrinogen III => Coproporphyrinogen III. Uroporphyrinogen III <=> Coproporphyrinogen III + 4 CO2 (R03197, EC 4.1.1.37). Catalysed by uroporphyrinogen decarboxylase: CLM74_16125.
8) Coproporphyrinogen III => Protoporphyrinogen IX. Coproporphyrinogen III + Oxygen <=> Protoporphyrinogen IX + 2 CO2 + 2 H2O (R03220, EC 1.3.3.3). Catalysed by coproporphyrinogen III oxidase: CLM74_20700. Alternatively: Coproporphyrinogen III + 2 S-Adenosyl-L-methionine <=> Protoporphyrinogen IX + 2 CO2 + 2 L-Methionine + 2 5'-Deoxyadenosine (R06895, EC 1.3.98.3). Catalysed by oxygen-independent coproporphyrinogen III oxidase: hemN (CLM74_08090), CLM74_12180.
9) Protoporphyrinogen IX => Protoporphyrin. Protoporphyrinogen IX + 3 Acceptor <=> Protoporphyrin + 3 Reduced acceptor (R12605, EC 1.3.99.-). Catalysed by protoporphyrinogen IX oxidase: CLM74_07150.
10) Protoporphyrin => Heme. Protoporphyrin + Fe2+ <=> Heme + 2 H+ (R00310, EC 4.98.1.1). Catalysed by protoporphyrin/coproporphyrin ferrochelatase: CLM74_20975.

## Riboflavin biosynthesis, plants and bacteria, GTP => riboflavin/FMN/FAD (module M00125, complete in this genome)
1) GTP => 2,5-Diamino-6-(5-phospho-D-ribosylamino)pyrimidin-4(3H)-one. GTP + 4 H2O <=> Formate + 2,5-Diamino-6-(5-phospho-D-ribosylamino)pyrimidin-4(3H)-one + 2 Orthophosphate (R00425, EC 3.5.4.25). Catalysed by GTP cyclohydrolase II: CLM74_18815; 3,4-dihydroxy 2-butanone 4-phosphate synthase / GTP cyclohydrolase II: ribB (CLM74_03195).
2) 2,5-Diamino-6-(5-phospho-D-ribosylamino)pyrimidin-4(3H)-one => 5-Amino-6-(5'-phosphoribosylamino)uracil. 2,5-Diamino-6-(5-phospho-D-ribosylamino)pyrimidin-4(3H)-one + H2O <=> 5-Amino-6-(5'-phosphoribosylamino)uracil + Ammonia (R03459, EC 3.5.4.26). Catalysed by diaminohydroxyphosphoribosylaminopyrimidine deaminase / 5-amino-6-(5-phosphoribosylamino)uracil reductase: ribD (CLM74_03150).
3) 5-Amino-6-(5'-phosphoribosylamino)uracil => 5-Amino-6-(5'-phospho-D-ribitylamino)uracil. 5-Amino-6-(5'-phospho-D-ribitylamino)uracil + NADP+ <=> 5-Amino-6-(5'-phosphoribosylamino)uracil + NADPH + H+ (R03458, EC 1.1.1.193). Catalysed by diaminohydroxyphosphoribosylaminopyrimidine deaminase / 5-amino-6-(5-phosphoribosylamino)uracil reductase: ribD.
4) 5-Amino-6-(5'-phospho-D-ribitylamino)uracil => 5-Amino-6-(1-D-ribitylamino)uracil. 5-Amino-6-(5'-phospho-D-ribitylamino)uracil + H2O <=> 5-Amino-6-(1-D-ribitylamino)uracil + Orthophosphate (R07280, EC 3.1.3.104). Catalysed by FMN hydrolase / 5-amino-6-(5-phospho-D-ribitylamino)uracil phosphatase: CLM74_01430.
5) New starting compound: D-Ribulose 5-phosphate => L-3,4-Dihydroxybutan-2-one 4-phosphate. D-Ribulose 5-phosphate <=> L-3,4-Dihydroxybutan-2-one 4-phosphate + Formate (R07281, EC 4.1.99.12). Catalysed by 3,4-dihydroxy 2-butanone 4-phosphate synthase / GTP cyclohydrolase II: ribB.
6) 5-Amino-6-(1-D-ribitylamino)uracil + L-3,4-Dihydroxybutan-2-one 4-phosphate => 6,7-Dimethyl-8-(D-ribityl)lumazine. 5-Amino-6-(1-D-ribitylamino)uracil + L-3,4-Dihydroxybutan-2-one 4-phosphate <=> 6,7-Dimethyl-8-(D-ribityl)lumazine + 2 H2O + Orthophosphate (R04457, EC 2.5.1.78). Catalysed by 6,7-dimethyl-8-ribityllumazine synthase: CLM74_03200.
7) 6,7-Dimethyl-8-(D-ribityl)lumazine => Riboflavin. 2 6,7-Dimethyl-8-(D-ribityl)lumazine <=> Riboflavin + 5-Amino-6-(1-D-ribitylamino)uracil (R00066, EC 2.5.1.9). Catalysed by riboflavin synthase: CLM74_03190.
8) Riboflavin => FMN. ATP + Riboflavin <=> ADP + FMN (R00549, EC 2.7.1.26). Catalysed by riboflavin kinase / FMN adenylyltransferase: CLM74_05995.
9) FMN => FAD. ATP + FMN <=> Diphosphate + FAD (R00161, EC 2.7.7.2). Catalysed by riboflavin kinase / FMN adenylyltransferase: CLM74_05995.

## Tetrahydrofolate biosynthesis, GTP => THF (module M00126, complete in this genome)
1) GTP => Formamidopyrimidine nucleoside triphosphate. GTP + H2O <=> Formamidopyrimidine nucleoside triphosphate (R00428, EC 3.5.4.16). Catalysed by GTP cyclohydrolase IA: folE (CLM74_21095).
2) Formamidopyrimidine nucleoside triphosphate => 2,5-Diaminopyrimidine nucleoside triphosphate. Formamidopyrimidine nucleoside triphosphate + H2O <=> 2,5-Diaminopyrimidine nucleoside triphosphate + Formate (R05046, EC 3.5.4.16). Catalysed by GTP cyclohydrolase IA: folE.
3) 2,5-Diaminopyrimidine nucleoside triphosphate <=> 2,5-Diamino-6-(5'-triphosphoryl-3',4'-trihydroxy-2'-oxopentyl)-amino-4-oxopyrimidine (R05048, EC 3.5.4.16). Catalysed by GTP cyclohydrolase IA: folE.
4) 2,5-Diamino-6-(5'-triphosphoryl-3',4'-trihydroxy-2'-oxopentyl)-amino-4-oxopyrimidine => 7,8-Dihydroneopterin 3'-triphosphate. 7,8-Dihydroneopterin 3'-triphosphate + H2O <=> 2,5-Diamino-6-(5'-triphosphoryl-3',4'-trihydroxy-2'-oxopentyl)-amino-4-oxopyrimidine (R04639, EC 3.5.4.16). Catalysed by GTP cyclohydrolase IA: folE.
5) 7,8-Dihydroneopterin 3'-triphosphate => Dihydroneopterin phosphate. Reaction R04638. No gene is listed for this step.
6) Dihydroneopterin phosphate => 7,8-Dihydroneopterin. Reaction R04621. No gene is listed for this step.
- Alternative to steps 5-6: 7,8-Dihydroneopterin 3'-triphosphate => 7,8-Dihydroneopterin. 7,8-Dihydroneopterin 3'-triphosphate + 3 H2O <=> 7,8-Dihydroneopterin + 3 Orthophosphate (R04620, EC 3.1.3.1). Catalysed by alkaline phosphatase: CLM74_15355; alkaline phosphatase D: CLM74_08430.
7) 7,8-Dihydroneopterin => 6-(Hydroxymethyl)-7,8-dihydropterin. 7,8-Dihydroneopterin <=> Glycolaldehyde + 6-(Hydroxymethyl)-7,8-dihydropterin (R03504, EC 4.1.2.25). Catalysed by 7,8-dihydroneopterin aldolase/epimerase/oxygenase: folB (CLM74_01835).
8) 6-(Hydroxymethyl)-7,8-dihydropterin => 6-Hydroxymethyl-7,8-dihydropterin diphosphate. ATP + 6-(Hydroxymethyl)-7,8-dihydropterin <=> AMP + 6-Hydroxymethyl-7,8-dihydropterin diphosphate (R03503, EC 2.7.6.3). Catalysed by 2-amino-4-hydroxy-6-hydroxymethyldihydropteridine diphosphokinase: folK (CLM74_08565), folK (CLM74_18045).
9) From the product of step 7: 6-(Hydroxymethyl)-7,8-dihydropterin => Dihydropteroate. 6-(Hydroxymethyl)-7,8-dihydropterin + 4-Aminobenzoate <=> Dihydropteroate + H2O (R03066, EC 2.5.1.15). Catalysed by dihydropteroate synthase: folP (CLM74_08340).
10) From the product of step 8: 6-Hydroxymethyl-7,8-dihydropterin diphosphate => Dihydropteroate. 6-Hydroxymethyl-7,8-dihydropterin diphosphate + 4-Aminobenzoate <=> Diphosphate + Dihydropteroate (R03067, EC 2.5.1.15). Catalysed by dihydropteroate synthase: folP.
11) Dihydropteroate => Dihydrofolate. ATP + Dihydropteroate + L-Glutamate <=> ADP + Orthophosphate + Dihydrofolate (R02237, EC 6.3.2.12, 6.3.2.17). Catalysed by dihydrofolate synthase / folylpolyglutamate synthase: CLM74_04330.
12) Dihydrofolate <=> Tetrahydrofolate. Tetrahydrofolate + NAD+ <=> Dihydrofolate + NADH + H+ (R00936, EC 1.5.1.3). Catalysed by dihydrofolate reductase: CLM74_03620. Alternatively: Tetrahydrofolate + NADP+ <=> Dihydrofolate + NADPH + H+ (R00939, EC 1.5.1.3). Catalysed by dihydrofolate reductase: CLM74_03620.

## Pyrimidine ribonucleotide biosynthesis, UMP => UDP/UTP,CDP/CTP (module M00052, complete in this genome)
1) UMP <=> UDP. ATP + UMP <=> ADP + UDP (R00158, EC 2.7.4.22). Catalysed by uridylate kinase: CLM74_07225.
2) UDP <=> UTP. ATP + UDP <=> ADP + UTP (R00156, EC 2.7.4.6). Catalysed by nucleoside-diphosphate kinase: CLM74_09330.
3) UTP => CTP. ATP + UTP + Ammonia <=> ADP + Orthophosphate + CTP (R00571, EC 6.3.4.2). Catalysed by CTP synthase: pyrG (CLM74_08245). Alternatively: ATP + UTP + L-Glutamine + H2O <=> ADP + Orthophosphate + CTP + L-Glutamate (R00573, EC 6.3.4.2). Catalysed by CTP synthase: pyrG.
4) CTP <=> CDP. ATP + CDP <=> ADP + CTP (R00570, EC 2.7.4.6). Catalysed by nucleoside-diphosphate kinase: CLM74_09330.

## Pantothenate biosynthesis, valine/L-aspartate => pantothenate (module M00119, complete in this genome)
1) L-Valine <=> 3-Methyl-2-oxobutanoic acid. L-Valine + 2-Oxoglutarate <=> 3-Methyl-2-oxobutanoic acid + L-Glutamate (R01214, EC 2.6.1.42). Catalysed by branched-chain amino acid aminotransferase: CLM74_03835.
2) 3-Methyl-2-oxobutanoic acid => 2-Dehydropantoate. 5,10-Methylenetetrahydrofolate + 3-Methyl-2-oxobutanoic acid + H2O <=> Tetrahydrofolate + 2-Dehydropantoate (R01226, EC 2.1.2.11). Catalysed by 3-methyl-2-oxobutanoate hydroxymethyltransferase: panB (CLM74_08570).
3) 2-Dehydropantoate => (R)-Pantoate. (R)-Pantoate + NADP+ <=> 2-Dehydropantoate + NADPH + H+ (R02472, EC 1.1.1.169). Catalysed by 2-dehydropantoate 2-reductase: CLM74_20430.
4) New starting compound: L-Aspartate => beta-Alanine. L-Aspartate <=> beta-Alanine + CO2 (R00489, EC 4.1.1.11). Catalysed by aspartate 1-decarboxylase: CLM74_08585.
5) (R)-Pantoate + beta-Alanine => Pantothenate. ATP + (R)-Pantoate + beta-Alanine <=> AMP + Diphosphate + Pantothenate (R02473, EC 6.3.2.1). Catalysed by pantoate--beta-alanine ligase: CLM74_08575.

## Coenzyme A biosynthesis, pantothenate => CoA (module M00120, complete in this genome)
1) Pantothenate => D-4'-Phosphopantothenate. ATP + Pantothenate <=> ADP + D-4'-Phosphopantothenate (R03018, EC 2.7.1.33). Catalysed by type III pantothenate kinase: CLM74_01275.
2) D-4'-Phosphopantothenate => (R)-4'-Phosphopantothenoyl-L-cysteine. CTP + D-4'-Phosphopantothenate + L-Cysteine <=> CMP + Diphosphate + (R)-4'-Phosphopantothenoyl-L-cysteine (R04231, EC 6.3.2.5). Catalysed by phosphopantothenoylcysteine decarboxylase / phosphopantothenate---cysteine ligase: coaBC (CLM74_01545).
3) (R)-4'-Phosphopantothenoyl-L-cysteine => Pantetheine 4'-phosphate. (R)-4'-Phosphopantothenoyl-L-cysteine <=> Pantetheine 4'-phosphate + CO2 (R03269, EC 4.1.1.36). Catalysed by phosphopantothenoylcysteine decarboxylase / phosphopantothenate---cysteine ligase: coaBC.
4) Pantetheine 4'-phosphate => Dephospho-CoA. ATP + Pantetheine 4'-phosphate <=> Diphosphate + Dephospho-CoA (R03035, EC 2.7.7.3). Catalysed by pantetheine-phosphate adenylyltransferase: CLM74_08740.
5) Dephospho-CoA => CoA. ATP + Dephospho-CoA <=> ADP + CoA (R00130, EC 2.7.1.24). Catalysed by dephospho-CoA kinase: CLM74_16830.

## Biotin biosynthesis, pimeloyl-ACP/CoA => biotin (module M00123, complete in this genome)
1) Pimeloyl-[acyl-carrier protein] => 8-Amino-7-oxononanoate. Pimeloyl-[acyl-carrier protein] + L-Alanine <=> 8-Amino-7-oxononanoate + Acyl-carrier protein + CO2 (R10124, EC 2.3.1.47). Catalysed by 8-amino-7-oxononanoate synthase: bioF (CLM74_20185).
2) New starting compound: Pimeloyl-CoA => 8-Amino-7-oxononanoate. Pimeloyl-CoA + L-Alanine <=> 8-Amino-7-oxononanoate + CoA + CO2 (R03210, EC 2.3.1.47). Catalysed by 8-amino-7-oxononanoate synthase: bioF.
3) 8-Amino-7-oxononanoate => 7,8-Diaminononanoate. S-Adenosyl-L-methionine + 8-Amino-7-oxononanoate <=> S-Adenosyl-4-methylthio-2-oxobutanoate + 7,8-Diaminononanoate (R03231, EC 2.6.1.62). Catalysed by adenosylmethionine---8-amino-7-oxononanoate aminotransferase: CLM74_16370.
4) 7,8-Diaminononanoate => Dethiobiotin. ATP + 7,8-Diaminononanoate + CO2 <=> ADP + Orthophosphate + Dethiobiotin (R03182, EC 6.3.3.3). Catalysed by dethiobiotin synthetase: bioD (CLM74_02510).
5) Dethiobiotin => Biotin. Dethiobiotin + Sulfur donor + 2 S-Adenosyl-L-methionine + 2 e- + 2 H+ <=> Biotin + 2 L-Methionine + 2 5'-Deoxyadenosine (R01078, EC 2.8.1.6). Catalysed by biotin synthase: bioB (CLM74_20180).

## Adenine ribonucleotide biosynthesis, IMP => ADP,ATP (module M00049, complete in this genome)
1) IMP => N6-(1,2-Dicarboxyethyl)-AMP. GTP + IMP + L-Aspartate <=> GDP + Orthophosphate + N6-(1,2-Dicarboxyethyl)-AMP (R01135, EC 6.3.4.4). Catalysed by adenylosuccinate synthase: CLM74_15995.
2) N6-(1,2-Dicarboxyethyl)-AMP => AMP. N6-(1,2-Dicarboxyethyl)-AMP <=> Fumarate + AMP (R01083, EC 4.3.2.2). Catalysed by adenylosuccinate lyase: CLM74_13955.
3) AMP => ADP. ATP + AMP <=> 2 ADP (R00127, EC 2.7.4.3). Catalysed by adenylate kinase: CLM74_17395.
4) ADP => ATP. ATP + NDP <=> ADP + Nucleoside triphosphate (R00331, EC 2.7.4.6). Catalysed by nucleoside-diphosphate kinase: CLM74_09330.

## Lipoic acid biosynthesis, plants and bacteria, octanoyl-ACP => dihydrolipoyl-E2/H (module M00881, complete in this genome)
1) Octanoyl-[acp] => [Lipoyl-carrier protein E2]-N6-octanoyl-L-lysine. Octanoyl-[acp] + Lipoyl-carrier protein E2 <=> [Lipoyl-carrier protein E2]-N6-octanoyl-L-lysine + Acyl-carrier protein (R12427, EC 2.3.1.181). Catalysed by lipoyl(octanoyl) transferase: CLM74_18105.
2) [Lipoyl-carrier protein E2]-N6-octanoyl-L-lysine => Enzyme N6-(dihydrolipoyl)lysine. [Lipoyl-carrier protein E2]-N6-octanoyl-L-lysine + [Fe-S] cluster scaffold protein carrying a [4Fe-4S]2+ cluster + 2 S-Adenosyl-L-methionine + 2 Reduced [2Fe-2S] ferredoxin + 8 H+ <=> Enzyme N6-(dihydrolipoyl)lysine + [Fe-S] cluster scaffold protein + 2 Hydrogen sulfide + 4 Fe2+ + 2 L-Methionine + 2 5'-Deoxyadenosine + 2 Oxidized [2Fe-2S] ferredoxin (R12423, EC 2.8.1.8). Catalysed by lipoyl synthase: lipA (CLM74_18100).
3) From the substrate of step 1: Octanoyl-[acp] => [Glycine cleavage system H]-N6-octanoyl-L-lysine. Octanoyl-[acp] + Glycine cleavage system H <=> [Glycine cleavage system H]-N6-octanoyl-L-lysine + Acyl-carrier protein (R12428, EC 2.3.1.181). Catalysed by lipoyl(octanoyl) transferase: CLM74_18105.
4) [Glycine cleavage system H]-N6-octanoyl-L-lysine => Dihydrolipoylprotein. [Glycine cleavage system H]-N6-octanoyl-L-lysine + [Fe-S] cluster scaffold protein carrying a [4Fe-4S]2+ cluster + 2 S-Adenosyl-L-methionine + 2 Reduced [2Fe-2S] ferredoxin + 8 H+ <=> Dihydrolipoylprotein + [Fe-S] cluster scaffold protein + 2 Hydrogen sulfide + 4 Fe2+ + 2 L-Methionine + 2 5'-Deoxyadenosine + 2 Oxidized [2Fe-2S] ferredoxin (R12424, EC 2.8.1.8). Catalysed by lipoyl synthase: lipA.

## Glutathione biosynthesis, glutamate => glutathione (module M00118, complete in this genome)
1) L-Glutamate => gamma-L-Glutamyl-L-cysteine. ATP + L-Glutamate + L-Cysteine <=> ADP + Orthophosphate + gamma-L-Glutamyl-L-cysteine (R00894, EC 6.3.2.2). Catalysed by glutamate---cysteine ligase: CLM74_17875.
2) gamma-L-Glutamyl-L-cysteine => Glutathione. ATP + gamma-L-Glutamyl-L-cysteine + Glycine <=> ADP + Orthophosphate + Glutathione (R00497, EC 6.3.2.3). Catalysed by glutathione synthase: gshB (CLM74_16415).

## Pimeloyl-ACP biosynthesis, BioC-BioH pathway, malonyl-ACP => pimeloyl-ACP (module M00572, partly present)
1) Malonyl-[acyl-carrier protein] => Malonyl-[acp] methyl ester. S-Adenosyl-L-methionine + Malonyl-[acyl-carrier protein] <=> S-Adenosyl-L-homocysteine + Malonyl-[acp] methyl ester (R09543, EC 2.1.1.197). Catalysed by malonyl-CoA O-methyltransferase: bioC (CLM74_20200).
2) Malonyl-[acp] methyl ester => 3-Ketoglutaryl-[acp] methyl ester. Malonyl-[acp] methyl ester + Malonyl-[acyl-carrier protein] <=> 3-Ketoglutaryl-[acp] methyl ester + CO2 + Acyl-carrier protein (R10115, EC 2.3.1.179, 2.3.1.41). Catalysed by 3-oxoacyl-[acyl-carrier-protein] synthase I: CLM74_02450, CLM74_20575; 3-oxoacyl-[acyl-carrier-protein] synthase II: fabF (CLM74_04710), CLM74_20560.
3) 3-Ketoglutaryl-[acp] methyl ester => 3-Hydroxyglutaryl-[acp] methyl ester. 3-Ketoglutaryl-[acp] methyl ester + NADPH + H+ <=> 3-Hydroxyglutaryl-[acp] methyl ester + NADP+ (R10116, EC 1.1.1.100). Catalysed by 3-oxoacyl-[acyl-carrier protein] reductase: fabG (CLM74_04700), CLM74_05655, CLM74_11905, CLM74_16275, CLM74_16335, CLM74_20195, CLM74_20565.
4) 3-Hydroxyglutaryl-[acp] methyl ester => Enoylglutaryl-[acp] methyl ester. 3-Hydroxyglutaryl-[acp] methyl ester <=> Enoylglutaryl-[acp] methyl ester + H2O (R10117, EC 4.2.1.59). Catalysed by 3-hydroxyacyl-[acyl-carrier-protein] dehydratase: fabZ (CLM74_07185).
5) Enoylglutaryl-[acp] methyl ester => Glutaryl-[acp] methyl ester. Reaction R10118. No gene is listed for this step.
6) Glutaryl-[acp] methyl ester => 3-Ketopimeloyl-[acp] methyl ester. Glutaryl-[acp] methyl ester + Malonyl-[acyl-carrier protein] <=> 3-Ketopimeloyl-[acp] methyl ester + CO2 + Acyl-carrier protein (R10119, EC 2.3.1.179, 2.3.1.41). Catalysed by 3-oxoacyl-[acyl-carrier-protein] synthase I: CLM74_02450, CLM74_20575; 3-oxoacyl-[acyl-carrier-protein] synthase II: fabF, CLM74_20560.
7) 3-Ketopimeloyl-[acp] methyl ester => 3-Hydroxypimeloyl-[acp] methyl ester. 3-Ketopimeloyl-[acp] methyl ester + NADPH + H+ <=> 3-Hydroxypimeloyl-[acp] methyl ester + NADP+ (R10120, EC 1.1.1.100). Catalysed by 3-oxoacyl-[acyl-carrier protein] reductase: fabG, CLM74_05655, CLM74_11905, CLM74_16275, CLM74_16335, CLM74_20195, CLM74_20565.
8) 3-Hydroxypimeloyl-[acp] methyl ester => Enoylpimeloyl-[acp] methyl ester. 3-Hydroxypimeloyl-[acp] methyl ester <=> Enoylpimeloyl-[acp] methyl ester + H2O (R10121, EC 4.2.1.59). Catalysed by 3-hydroxyacyl-[acyl-carrier-protein] dehydratase: fabZ.
9) Enoylpimeloyl-[acp] methyl ester => Pimeloyl-[acyl-carrier protein] methyl ester. Reaction R10122. No gene is listed for this step.
10) Pimeloyl-[acyl-carrier protein] methyl ester => Pimeloyl-[acyl-carrier protein]. Pimeloyl-[acyl-carrier protein] methyl ester + H2O <=> Pimeloyl-[acyl-carrier protein] + Methanol (R09725, EC 3.1.1.85). Catalysed by pimeloyl-[acyl-carrier protein] methyl ester esterase: bioH (CLM74_20190).

## NAD biosynthesis, tryptophan => quinolinate => NAD (module M00912, partly present)
1) L-Tryptophan => L-Formylkynurenine. L-Tryptophan + Oxygen <=> L-Formylkynurenine (R00678, EC 1.13.11.11). Catalysed by tryptophan 2,3-dioxygenase: CLM74_19645.
2) L-Formylkynurenine => L-Kynurenine. Reaction R01959. No gene is listed for this step.
3) L-Kynurenine => 3-Hydroxy-L-kynurenine. L-Kynurenine + Oxygen + NADPH + H+ <=> 3-Hydroxy-L-kynurenine + NADP+ + H2O (R01960, EC 1.14.13.9). Catalysed by kynurenine 3-monooxygenase: CLM74_13815.
4) 3-Hydroxy-L-kynurenine => 3-Hydroxyanthranilate. 3-Hydroxy-L-kynurenine + H2O <=> 3-Hydroxyanthranilate + L-Alanine (R02668, EC 3.7.1.3). Catalysed by kynureninase: kynU (CLM74_13810).
5) 3-Hydroxyanthranilate => 2-Amino-3-carboxymuconate semialdehyde. 3-Hydroxyanthranilate + Oxygen <=> 2-Amino-3-carboxymuconate semialdehyde (R02665, EC 1.13.11.6). Catalysed by 3-hydroxyanthranilate 3,4-dioxygenase: CLM74_13805.
6) 2-Amino-3-carboxymuconate semialdehyde => Quinolinate. Quinolinate + H2O <=> 2-Amino-3-carboxymuconate semialdehyde (R04293). Non-enzymatic.
